One subsystem of AGORA2 Staphylococcus aureus M1068, a genome-scale metabolic model of Staphylococcus aureus M1068, version 2.01: 19 reactions and 20 genes.

1. Methyltransferase, EC 2.1.1.-
   5 Methyltetrahydropteroyltri L glutamate + S-Adenosyl-L-homocysteine + proton ⇌ S-Adenosyl-L-methionine + Tetrahydropteroyltri L glutamate  (cytosol)
   Genes: WW1_RS05530

2. S-adenosylhomocysteine nucleosidase reversible, EC 3.2.2.9
   S-Adenosyl-L-homocysteine + Water ⇌ Adenine + S-Ribosyl-L-homocysteine  (cytosol)
   Genes: WW1_RS11410 and WW1_RS11410

3. S-ribosylhomocysteine cleavage enzyme, EC 4.4.1.21
   S-Ribosyl-L-homocysteine → 4,5-dihydroxy-2,3-pentanedione + L-homocysteine  (cytosol)
   Genes: WW1_RS14425

4. Cystathionine Beta-Synthase, EC 4.2.1.22
   L-homocysteine + L-serine → L-cystathionine + Water  (cytosol)
   Genes: 1169263.3.378_8.peg or 1169263.3.433_5.peg

5. Cystathionine G-Lyase, EC 4.4.1.1
   L-cystathionine + Water → 2-Oxobutanoate + L-cysteine + Ammonium  (cytosol)
   Genes: WW1_RS05910

6. O-succinylhomoserine lyase (elimination), reversible, EC 4.2.99.9
   Water + O-Succinyl-L-homoserine ⇌ 2-Oxobutanoate + proton + Ammonium + Succinate  (cytosol)
   Genes: WW1_RS05545

7. O-succinylhomoserine lyase reversible, EC 4.2.99.9
   L-cysteine + O-Succinyl-L-homoserine ⇌ L-cystathionine + proton + Succinate  (cytosol)
   Genes: WW1_RS05545

8. cystathionine b-lyase, EC 4.4.1.8
   L-cystathionine + Water → L-homocysteine + Ammonium + Pyruvate  (cytosol)
   Genes: WW1_RS05540

9. Methionine Synthase, EC 2.1.1.13
   5-Methyltetrahydrofolate + L-homocysteine → proton + L-methionine + 5,6,7,8-Tetrahydrofolate  (cytosol)

10. Methionine Adenosyltransferase, EC 2.5.1.6
   ATP + Water + L-methionine → S-Adenosyl-L-methionine + hydrogenphosphate + Diphosphate  (cytosol)
   Genes: WW1_RS12320

11. L-methionine-S-oxide reductase, reversible, EC 1.8.4.13, 1.8.4.14
   L-Methionine Sulfoxide + Reduced thioredoxin ⇌ Water + L-methionine + Oxidized thioredoxin  (cytosol)
   Genes: WW1_RS10565 or WW1_RS17010

12. cysteine synthase (Thiosulfate), EC 2.5.1.47
   O-Acetyl-L-serine + Reduced thioredoxin + thiosulfate(2-) ⇌ Acetate + L-cysteine + proton + Sulfite + Oxidized thioredoxin  (cytosol)
   Genes: WW1_RS04355 or WW1_RS06205

13. Cysteine Desulfhydrase, EC 4.4.1.1
   L-cysteine + Water → Hydrogen sulfide + Ammonium + Pyruvate  (cytosol)
   Genes: WW1_RS05910 or WW1_RS05540

14. cysteine synthase, EC 2.5.1.47
   O-Acetyl-L-serine + Hydrogen sulfide → Acetate + L-cysteine + proton  (cytosol)
   Genes: 1169263.3.378_8.peg or 1169263.3.433_5.peg

15. O-Acetyl-L-homoserine succinate-lyase (adding cysteine), EC 2.5.1.48
   O-Acetyl-L-homoserine + L-cysteine → Acetate + L-cystathionine + proton  (cytosol)
   Genes: 1169263.3.302.peg

16. 5 methyltetrahydropteroyltriglutamate homocysteine S methyltransferase, EC 2.1.1.14
   5 Methyltetrahydropteroyltri L glutamate + L-homocysteine → L-methionine + Tetrahydropteroyltri L glutamate  (cytosol)
   Genes: 1169263.3.299_18.peg

17. homoserine O-trans-acetylase, EC 2.3.1.31
   Acetyl-CoA + L-homoserine ⇌ O-Acetyl-L-homoserine + Coenzyme A  (cytosol)
   Genes: 1169263.3.2638.peg

18. Serine acetyltransferase (EC 2.3.1.30)
   Acetyl-CoA + L-serine → O-Acetyl-L-serine + Coenzyme A  (cytosol)
   Genes: 1169263.3.1269_3.peg or 1169263.3.449_1.peg

19. L-Serine Ammonia-Lyase Ec:4.3.1.17
   L-serine → Ammonium + Pyruvate  (cytosol)
   Genes: WW1_RS16360 and WW1_RS16365

Genes: WW1_RS05530, WW1_RS11410, WW1_RS05910, WW1_RS05540, 1169263.3.378_8.peg, 1169263.3.433_5.peg, WW1_RS04355, WW1_RS06205, 1169263.3.2638.peg, WW1_RS12320, 1169263.3.302.peg, WW1_RS10565, WW1_RS17010, 1169263.3.299_18.peg, WW1_RS14425, 1169263.3.1269_3.peg, 1169263.3.449_1.peg, WW1_RS05545, WW1_RS16360, WW1_RS16365

Subsystem: Methionine and cysteine metabolism